Arginine and proline metabolism in Kamptonema formosum PCC 6407
Subsystem of Oscillatoria_formosa_PCC_6407_net_KBase_model (jackmeersman/ComputationalBiologyResearch), a genome-scale metabolic model of Kamptonema formosum PCC 6407. It holds 28 reactions and 29 genes.
The model file names no subsystems; reactions are grouped by the subsystem or pathway that their identifiers have in BiGG, VMH, KEGG or MetaCyc, so a group may be only a fragment of its pathway.

- H2O + H+ + Creatinine <-> NH3 + N-Methylhydantoin in the cytosol_0. Creatinine iminohydrolase (EC 3.5.4.1, 3.5.4.21), encoded by kb|g.32187.CDS.2099 or kb|g.32187.CDS.4873 or kb|g.32187.CDS.585.
- NH3 + 2,5-Dioxopentanoate -> H2O + H+ + 1-Pyrroline-4-hydroxy-2-carboxylate in the cytosol_0. 1-Pyrroline-4-hydroxy-2-carboxylate aminohydrolase (decyclizing) (EC 3.5.4.22), encoded by kb|g.32187.CDS.2358.
- H2O + NADP + gamma-glutamyl-gamma-butyraldehyde -> NADPH + 2 H+ + gamma-Glutamyl-GABA in the cytosol_0. gamma-glutamyl-gamma aminobutyric acid dehydrogenase (EC 1.2.1.-), encoded by kb|g.32187.CDS.2569.
- H2O + gamma-Glutamyl-GABA <-> L-Glutamate + GABA in the cytosol_0. 4-(Glutamylamino)butanoate amidohydrolase (EC 3.5.1.94), encoded by kb|g.32187.CDS.3862.
- ATP + L-Glutamate <-> ADP + L-Glutamyl 5-phosphate in the cytosol_0. ATP:L-glutamate 5-phosphotransferase (EC 2.7.2.11), encoded by kb|g.32187.CDS.4776.
- NADPH + H+ + L-Glutamyl 5-phosphate -> NADP + Phosphate + L-Glutamate5-semialdehyde in the cytosol_0. L glutamate 5 semialdehyde NADP 5 oxidoreductase phosphorylating (EC 1.2.1.41), encoded by kb|g.32187.CDS.5433 or kb|g.32187.CDS.4116.
- L-Glutamate5-semialdehyde -> H2O + H+ + 1-Pyrroline-5-carboxylate in the cytosol_0. L-glutamate 5-semialdehyde dehydratase (spontaneous), encoded by unknown gene.
- FAD + L-Proline <-> FADH2 + 1-Pyrroline-5-carboxylate in the cytosol_0. Proline dehydrogenase (EC 1.5.99.8), encoded by kb|g.32187.CDS.169.
- NADP + L-Proline <-> NADPH + 2 H+ + 1-Pyrroline-5-carboxylate in the cytosol_0. L-Proline:NADP+ 5-oxidoreductase (EC 1.5.1.2), encoded by kb|g.32187.CDS.3141.
- NAD + L-Proline <-> NADH + 2 H+ + 1-Pyrroline-5-carboxylate in the cytosol_0. L-Proline:NAD+ 5-oxidoreductase (EC 1.5.1.2), encoded by kb|g.32187.CDS.3141.
- H2O + NAD + L-Glutamate5-semialdehyde -> NADH + L-Glutamate + 2 H+ in the cytosol_0. L-Glutamate 5-semialdehyde:NAD+ oxidoreductase (EC 1.2.1.88, 1.5.1.12), encoded by kb|g.32187.CDS.169.
- Acetyl-CoA + L-Glutamate -> CoA + H+ + N-Acetyl-L-glutamate in the cytosol_0. Acetyl-CoA:L-glutamate N-acetyltransferase (EC 2.3.1.1), encoded by kb|g.32187.CDS.2394.
- L-Glutamate + N-Acetylornithine <-> Ornithine + N-Acetyl-L-glutamate in the cytosol_0. N2-Acetyl-L-ornithine:L-glutamate N-acetyltransferase (EC 2.3.1.35), encoded by kb|g.32187.CDS.2394.
- Ornithine + H+ -> CO2 + Putrescine in the cytosol_0. L ornithine carboxy lyase putrescine forming (EC 4.1.1.17), encoded by kb|g.32187.CDS.3326 or kb|g.32187.CDS.1768.
- H2O + N-Acetylornithine <-> Acetate + Ornithine in the cytosol_0. N2-Acetyl-L-ornithine amidohydrolase (EC 3.5.1.14, 3.5.1.16), encoded by kb|g.32187.CDS.5331.
- L-Arginine + GABA <-> Ornithine + 4-Guanidinobutanoate in the cytosol_0. L Arginine 4 aminobutanoate amidinotransferase (EC 2.1.4.1), encoded by kb|g.32187.CDS.4964 or kb|g.32187.CDS.1509.
- Ornithine + Carbamoylphosphate -> Phosphate + H+ + Citrulline in the cytosol_0. Carbamoyl-phosphate:L-ornithine carbamoyltransferase (EC 2.1.3.3), encoded by kb|g.32187.CDS.4949.
- ATP + N-Acetyl-L-glutamate <-> ADP + n-acetylglutamyl-phosphate in the cytosol_0. ATP:N-acetyl-L-glutamate 5-phosphotransferase (EC 2.7.2.8), encoded by ((kb|g.32187.CDS.5061 or kb|g.32187.CDS.547)) or ((kb|g.32187.CDS.547 or kb|g.32187.CDS.5061)).
- NADPH + H+ + n-acetylglutamyl-phosphate -> NADP + Phosphate + 2-Acetamido-5-oxopentanoate in the cytosol_0. N acetyl L glutamate 5 semialdehyde NADP 5 oxidoreductase phosphrylating (EC 1.2.1.38), encoded by kb|g.32187.CDS.2005.
- 2-Oxoglutarate + N-Acetylornithine <-> L-Glutamate + 2-Acetamido-5-oxopentanoate in the cytosol_0. N2-Acetyl-L-ornithine:2-oxoglutarate aminotransferase (EC 2.6.1.11), encoded by kb|g.32187.CDS.2499 or kb|g.32187.CDS.3627.
- L-Arginine + H+ -> CO2 + Agmatine in the cytosol_0. L arginine carboxy lyase agmatine forming (EC 4.1.1.19), encoded by kb|g.32187.CDS.5692.
- H2O + Agmatine -> Urea + Putrescine in the cytosol_0. Agmatine amidinohydrolase (EC 3.5.3.11), encoded by kb|g.32187.CDS.5439.
- ATP + Urea + H2CO3 -> ADP + Phosphate + H+ + Allophanate in the cytosol_0. Urea:carbon-dioxide ligase (ADP-forming) (EC 6.3.4.6), encoded by kb|g.32187.CDS.149.
- Carbamoylphosphate + N-Acetylornithine -> Phosphate + H+ + N-Acetyl-L-citrulline in the cytosol_0. carbamoyl-phosphate:N2-acetyl-L-ornithine carbamoyltransferase (EC 2.1.3.9), encoded by kb|g.32187.CDS.3135 or kb|g.32187.CDS.6003.
- FAD + trans-4-Hydroxy-L-proline <-> FADH2 + 3-Hydroxy-L-1-pyrroline-5-carboxylate in the cytosol_0. trans 4 Hydroxy L proline acceptor oxidoreductase (EC 1.5.-.-), encoded by kb|g.32187.CDS.169.
- H2O + NADP + 4-Aminobutanal -> NADPH + 2 H+ + GABA in the cytosol_0. 4-Aminobutyraldehyde:NAD+ oxidoreductase (EC 1.2.1.3), encoded by kb|g.32187.CDS.3188.
- H2O + NAD + 4-Aminobutanal -> NADH + 2 H+ + GABA in the cytosol_0. 4-aminobutanal:NAD+ 1-oxidoreductase (EC 1.2.1.-, 1.2.1.19, 1.2.1.3), encoded by ((kb|g.32187.CDS.3188)) or ((kb|g.32187.CDS.2569)).
- H2O + NAD + gamma-glutamyl-gamma-butyraldehyde -> NADH + 2 H+ + gamma-Glutamyl-GABA in the cytosol_0. rxn05126 (EC 1.2.1.-), encoded by kb|g.32187.CDS.2569.

Genes: kb|g.32187.CDS.4776, kb|g.32187.CDS.2394, kb|g.32187.CDS.2099, kb|g.32187.CDS.4873, kb|g.32187.CDS.585, kb|g.32187.CDS.3326, kb|g.32187.CDS.1768, kb|g.32187.CDS.2358, kb|g.32187.CDS.2569, kb|g.32187.CDS.169, kb|g.32187.CDS.2499, kb|g.32187.CDS.3627, kb|g.32187.CDS.5692, kb|g.32187.CDS.5061, kb|g.32187.CDS.547, kb|g.32187.CDS.3141, kb|g.32187.CDS.3135, kb|g.32187.CDS.6003, kb|g.32187.CDS.5331, kb|g.32187.CDS.5439, kb|g.32187.CDS.4964, kb|g.32187.CDS.1509, kb|g.32187.CDS.3188, kb|g.32187.CDS.5433, kb|g.32187.CDS.4116, kb|g.32187.CDS.3862, kb|g.32187.CDS.2005, kb|g.32187.CDS.4949, kb|g.32187.CDS.149